Vitamin B12 and protoheme metabolism in an organism or community that the file does not name
Subsystem of SRR9222442.asm1 (Gibbons-Lab/2021_microbiome_course_data), a genome-scale metabolic model of an organism or community that the file does not name. It holds 3 reactions and 1 gene.
The model file names no subsystems; reactions are grouped by the subsystem or pathway that their identifiers have in BiGG, VMH, KEGG or MetaCyc, so a group may be only a fragment of its pathway.

1. GDOCBIK
   Adenosyl cobinamide + GTP ⇌ Adenosyl cobinamide phosphate + GDP + H+  (cytosol)

2. SAMU3
   S-Adenosyl-L-methionine + 7 H+ + Uroporphyrinogen III → S-Adenosyl-L-homocysteine + Precorrin-1  (cytosol)
   Genes: k141_645_249

3. ALMPC
   S-Adenosyl-L-methionine + Precorrin-1 → S-Adenosyl-L-homocysteine + Dihydrosirohydrochlorin + 8 H+  (cytosol)
   Genes: k141_645_249